# Biosynthesis of cofactors - Bacillus anthracis A0248 (part 1 of 2)
KEGG pathway bai01240
Organism: Bacillus anthracis A0248 (Prokaryotes > Bacteria > Bacilli > Bacillus)
The steps and any description are KEGG's general ones. This genome's genes are matched to them by orthology.
Class: Pathway map

## Pimeloyl-ACP biosynthesis, BioC-BioH pathway, malonyl-ACP => pimeloyl-ACP (module M00572, complete in this genome)
1. Malonyl-[acyl-carrier protein] => Malonyl-[acp] methyl ester. S-Adenosyl-L-methionine + Malonyl-[acyl-carrier protein] <=> S-Adenosyl-L-homocysteine + Malonyl-[acp] methyl ester (R09543, EC 2.1.1.197). Catalysed by malonyl-CoA O-methyltransferase: BAA_4359.
2. Malonyl-[acp] methyl ester => 3-Ketoglutaryl-[acp] methyl ester. Malonyl-[acp] methyl ester + Malonyl-[acyl-carrier protein] <=> 3-Ketoglutaryl-[acp] methyl ester + CO2 + Acyl-carrier protein (R10115, EC 2.3.1.179). Catalysed by 3-oxoacyl-[acyl-carrier-protein] synthase II: fabF (BAA_1262).
3. 3-Ketoglutaryl-[acp] methyl ester => 3-Hydroxyglutaryl-[acp] methyl ester. 3-Ketoglutaryl-[acp] methyl ester + NADPH + H+ <=> 3-Hydroxyglutaryl-[acp] methyl ester + NADP+ (R10116, EC 1.1.1.100). Catalysed by 3-oxoacyl-[acyl-carrier protein] reductase: BAA_1917, BAA_3253, BAA_3639, BAA_3947, fabG (BAA_4013), BAA_4885.
4. 3-Hydroxyglutaryl-[acp] methyl ester => Enoylglutaryl-[acp] methyl ester. 3-Hydroxyglutaryl-[acp] methyl ester <=> Enoylglutaryl-[acp] methyl ester + H2O (R10117, EC 4.2.1.59). Catalysed by 3-hydroxyacyl-[acyl-carrier-protein] dehydratase: BAA_2956, fabZ (BAA_5534).
5. Enoylglutaryl-[acp] methyl ester => Glutaryl-[acp] methyl ester. Enoylglutaryl-[acp] methyl ester + NADPH + H+ <=> Glutaryl-[acp] methyl ester + NADP+ (R10118, EC 1.3.1.10). Catalysed by enoyl-[acyl-carrier protein] reductase I: fabI (BAA_1308).
6. Glutaryl-[acp] methyl ester => 3-Ketopimeloyl-[acp] methyl ester. Glutaryl-[acp] methyl ester + Malonyl-[acyl-carrier protein] <=> 3-Ketopimeloyl-[acp] methyl ester + CO2 + Acyl-carrier protein (R10119, EC 2.3.1.179). Catalysed by 3-oxoacyl-[acyl-carrier-protein] synthase II: fabF.
7. 3-Ketopimeloyl-[acp] methyl ester => 3-Hydroxypimeloyl-[acp] methyl ester. 3-Ketopimeloyl-[acp] methyl ester + NADPH + H+ <=> 3-Hydroxypimeloyl-[acp] methyl ester + NADP+ (R10120, EC 1.1.1.100). Catalysed by 3-oxoacyl-[acyl-carrier protein] reductase: BAA_1917, BAA_3253, BAA_3639, BAA_3947, fabG, BAA_4885.
8. 3-Hydroxypimeloyl-[acp] methyl ester => Enoylpimeloyl-[acp] methyl ester. 3-Hydroxypimeloyl-[acp] methyl ester <=> Enoylpimeloyl-[acp] methyl ester + H2O (R10121, EC 4.2.1.59). Catalysed by 3-hydroxyacyl-[acyl-carrier-protein] dehydratase: BAA_2956, fabZ.
9. Enoylpimeloyl-[acp] methyl ester => Pimeloyl-[acyl-carrier protein] methyl ester. Enoylpimeloyl-[acp] methyl ester + NADPH + H+ <=> Pimeloyl-[acyl-carrier protein] methyl ester + NADP+ (R10122, EC 1.3.1.10). Catalysed by enoyl-[acyl-carrier protein] reductase I: fabI.
10. Pimeloyl-[acyl-carrier protein] methyl ester => Pimeloyl-[acyl-carrier protein]. Pimeloyl-[acyl-carrier protein] methyl ester + H2O <=> Pimeloyl-[acyl-carrier protein] + Methanol (R09725, EC 3.1.1.85). Catalysed by pimeloyl-[acyl-carrier protein] methyl ester esterase: BAA_4360.

## Riboflavin biosynthesis, plants and bacteria, GTP => riboflavin/FMN/FAD (module M00125, complete in this genome)
1. GTP => 2,5-Diamino-6-(5-phospho-D-ribosylamino)pyrimidin-4(3H)-one. GTP + 4 H2O <=> Formate + 2,5-Diamino-6-(5-phospho-D-ribosylamino)pyrimidin-4(3H)-one + 2 Orthophosphate (R00425, EC 3.5.4.25). Catalysed by 3,4-dihydroxy 2-butanone 4-phosphate synthase / GTP cyclohydrolase II: ribBA (BAA_4355).
2. 2,5-Diamino-6-(5-phospho-D-ribosylamino)pyrimidin-4(3H)-one => 5-Amino-6-(5'-phosphoribosylamino)uracil. 2,5-Diamino-6-(5-phospho-D-ribosylamino)pyrimidin-4(3H)-one + H2O <=> 5-Amino-6-(5'-phosphoribosylamino)uracil + Ammonia (R03459, EC 3.5.4.26). Catalysed by diaminohydroxyphosphoribosylaminopyrimidine deaminase / 5-amino-6-(5-phosphoribosylamino)uracil reductase: ribD (BAA_4353).
3. 5-Amino-6-(5'-phosphoribosylamino)uracil => 5-Amino-6-(5'-phospho-D-ribitylamino)uracil. 5-Amino-6-(5'-phospho-D-ribitylamino)uracil + NADP+ <=> 5-Amino-6-(5'-phosphoribosylamino)uracil + NADPH + H+ (R03458, EC 1.1.1.193). Catalysed by diaminohydroxyphosphoribosylaminopyrimidine deaminase / 5-amino-6-(5-phosphoribosylamino)uracil reductase: ribD.
4. 5-Amino-6-(5'-phospho-D-ribitylamino)uracil => 5-Amino-6-(1-D-ribitylamino)uracil. 5-Amino-6-(5'-phospho-D-ribitylamino)uracil + H2O <=> 5-Amino-6-(1-D-ribitylamino)uracil + Orthophosphate (R07280, EC 3.1.3.104). Catalysed by 5-amino-6-(5-phospho-D-ribitylamino)uracil phosphatase: BAA_1254.
5. New starting compound: D-Ribulose 5-phosphate => L-3,4-Dihydroxybutan-2-one 4-phosphate. D-Ribulose 5-phosphate <=> L-3,4-Dihydroxybutan-2-one 4-phosphate + Formate (R07281, EC 4.1.99.12). Catalysed by 3,4-dihydroxy 2-butanone 4-phosphate synthase / GTP cyclohydrolase II: ribBA.
6. 5-Amino-6-(1-D-ribitylamino)uracil + L-3,4-Dihydroxybutan-2-one 4-phosphate => 6,7-Dimethyl-8-(D-ribityl)lumazine. 5-Amino-6-(1-D-ribitylamino)uracil + L-3,4-Dihydroxybutan-2-one 4-phosphate <=> 6,7-Dimethyl-8-(D-ribityl)lumazine + 2 H2O + Orthophosphate (R04457, EC 2.5.1.78). Catalysed by 6,7-dimethyl-8-ribityllumazine synthase: ribH (BAA_4357).
7. 6,7-Dimethyl-8-(D-ribityl)lumazine => Riboflavin. 2 6,7-Dimethyl-8-(D-ribityl)lumazine <=> Riboflavin + 5-Amino-6-(1-D-ribitylamino)uracil (R00066, EC 2.5.1.9). Catalysed by riboflavin synthase: ribE (BAA_4354).
8. Riboflavin => FMN. ATP + Riboflavin <=> ADP + FMN (R00549, EC 2.7.1.26). Catalysed by riboflavin kinase / FMN adenylyltransferase: ribF (BAA_3970).
9. FMN => FAD. ATP + FMN <=> Diphosphate + FAD (R00161, EC 2.7.7.2). Catalysed by riboflavin kinase / FMN adenylyltransferase: ribF.

## Menaquinone biosynthesis, chorismate (+ polyprenyl-PP) => menaquinol (module M00116, complete in this genome)
1. Chorismate <=> Isochorismate (R01717, EC 5.4.4.2). Catalysed by menaquinone-specific isochorismate synthase: menF (BAA_5124).
2. Isochorismate => 2-Succinyl-5-enolpyruvyl-6-hydroxy-3-cyclohexene-1-carboxylate. Isochorismate + 2-Oxoglutarate <=> 2-Succinyl-5-enolpyruvyl-6-hydroxy-3-cyclohexene-1-carboxylate + CO2 (R08165, EC 2.2.1.9). Catalysed by 2-succinyl-5-enolpyruvyl-6-hydroxy-3-cyclohexene-1-carboxylate synthase: menD (BAA_5123).
3. 2-Succinyl-5-enolpyruvyl-6-hydroxy-3-cyclohexene-1-carboxylate => (1R,6R)-6-Hydroxy-2-succinylcyclohexa-2,4-diene-1-carboxylate. 2-Succinyl-5-enolpyruvyl-6-hydroxy-3-cyclohexene-1-carboxylate <=> (1R,6R)-6-Hydroxy-2-succinylcyclohexa-2,4-diene-1-carboxylate + Pyruvate (R08166, EC 4.2.99.20). Catalysed by 2-succinyl-6-hydroxy-2,4-cyclohexadiene-1-carboxylate synthase: BAA_5122.
4. (1R,6R)-6-Hydroxy-2-succinylcyclohexa-2,4-diene-1-carboxylate => 2-Succinylbenzoate. 2-Succinylbenzoate + H2O <=> (1R,6R)-6-Hydroxy-2-succinylcyclohexa-2,4-diene-1-carboxylate (R04031, EC 4.2.1.113). Catalysed by o-succinylbenzoate synthase: BAA_5119.
5. 2-Succinylbenzoate => 2-Succinylbenzoyl-CoA. ATP + 2-Succinylbenzoate + CoA <=> AMP + Diphosphate + 2-Succinylbenzoyl-CoA (R04030, EC 6.2.1.26). Catalysed by o-succinylbenzoate---CoA ligase: BAA_5120.
6. 2-Succinylbenzoyl-CoA => 1,4-Dihydroxy-2-naphthoyl-CoA. 2-Succinylbenzoyl-CoA <=> 1,4-Dihydroxy-2-naphthoyl-CoA + H2O (R07263, EC 4.1.3.36). Catalysed by naphthoate synthase: menB (BAA_5121).
7. 1,4-Dihydroxy-2-naphthoyl-CoA => 1,4-Dihydroxy-2-naphthoate. 1,4-Dihydroxy-2-naphthoyl-CoA + H2O <=> 1,4-Dihydroxy-2-naphthoate + CoA (R07262, EC 3.1.2.28). Catalysed by 1,4-dihydroxy-2-naphthoyl-CoA hydrolase: BAA_5184.
8. 1,4-Dihydroxy-2-naphthoate + all-trans-Polyprenyl diphosphate => Demethylmenaquinol. all-trans-Polyprenyl diphosphate + 1,4-Dihydroxy-2-naphthoate <=> Demethylmenaquinol + Diphosphate + CO2 (R10757, EC 2.5.1.74). Catalysed by 1,4-dihydroxy-2-naphthoate polyprenyltransferase: menA (BAA_3236), BAA_5125.
9. Demethylmenaquinol => Menaquinol. Demethylmenaquinol + S-Adenosyl-L-methionine <=> Menaquinol + S-Adenosyl-L-homocysteine (R09736, EC 2.1.1.163). Catalysed by demethylmenaquinone methyltransferase / 2-methoxy-6-polyprenyl-1,4-benzoquinol methylase: menG (BAA_1603).

## Heme biosynthesis, bacteria, glutamyl-tRNA => coproporphyrin III => heme (module M00926, complete in this genome)
1. L-Glutamyl-tRNA(Glu) => (S)-4-Amino-5-oxopentanoate. L-Glutamyl-tRNA(Glu) + NADPH + H+ <=> (S)-4-Amino-5-oxopentanoate + tRNA(Glu) + NADP+ (R04109, EC 1.2.1.70). Catalysed by glutamyl-tRNA reductase: hemA (BAA_4716).
2. (S)-4-Amino-5-oxopentanoate => 5-Aminolevulinate. 5-Aminolevulinate <=> (S)-4-Amino-5-oxopentanoate (R02272, EC 5.4.3.8). Catalysed by glutamate-1-semialdehyde 2,1-aminomutase: hemL1 (BAA_0593), hemL2 (BAA_4711).
3. 5-Aminolevulinate => Porphobilinogen. 2 5-Aminolevulinate <=> Porphobilinogen + 2 H2O (R00036, EC 4.2.1.24). Catalysed by porphobilinogen synthase: hemB (BAA_4712).
4. Porphobilinogen => Hydroxymethylbilane. 4 Porphobilinogen + H2O <=> Hydroxymethylbilane + 4 Ammonia (R00084, EC 2.5.1.61). Catalysed by hydroxymethylbilane synthase: hemC (BAA_4714).
5. Hydroxymethylbilane => Uroporphyrinogen III. Hydroxymethylbilane <=> Uroporphyrinogen III + H2O (R03165, EC 4.2.1.75). Catalysed by uroporphyrinogen-III synthase: hemD (BAA_4713); uroporphyrinogen III methyltransferase / synthase: BAA_2209.
6. Uroporphyrinogen III => Coproporphyrinogen III. Uroporphyrinogen III <=> Coproporphyrinogen III + 4 CO2 (R03197, EC 4.1.1.37). Catalysed by uroporphyrinogen decarboxylase: hemE (BAA_1159).
7. Coproporphyrinogen III => Coproporphyrin III. Coproporphyrinogen III + 3 Oxygen <=> Coproporphyrin III + 3 Hydrogen peroxide (R04178, EC 1.3.3.15). Catalysed by protoporphyrinogen/coproporphyrinogen III oxidase: hemY1 (BAA_1161), hemY2 (BAA_2477).
8. Coproporphyrin III => Fe-coproporphyrin III. Fe-coproporphyrin III + 2 H+ <=> Coproporphyrin III + Fe2+ (R11329, EC 4.99.1.9). Catalysed by protoporphyrin/coproporphyrin ferrochelatase: hemH1 (BAA_1160), hemH2 (BAA_1240).
9. Fe-coproporphyrin III => Heme. Fe-coproporphyrin III + 2 Hydrogen peroxide <=> Heme + 2 CO2 + 4 H2O (R11522, EC 1.3.98.5). Catalysed by hydrogen peroxide-dependent heme synthase: BAA_5664.

## Tetrahydrofolate biosynthesis, GTP => THF (module M00126, complete in this genome)
1. GTP => Formamidopyrimidine nucleoside triphosphate. GTP + H2O <=> Formamidopyrimidine nucleoside triphosphate (R00428, EC 3.5.4.16). Catalysed by GTP cyclohydrolase IA: folE (BAA_1601).
2. Formamidopyrimidine nucleoside triphosphate => 2,5-Diaminopyrimidine nucleoside triphosphate. Formamidopyrimidine nucleoside triphosphate + H2O <=> 2,5-Diaminopyrimidine nucleoside triphosphate + Formate (R05046, EC 3.5.4.16). Catalysed by GTP cyclohydrolase IA: folE.
3. 2,5-Diaminopyrimidine nucleoside triphosphate <=> 2,5-Diamino-6-(5'-triphosphoryl-3',4'-trihydroxy-2'-oxopentyl)-amino-4-oxopyrimidine (R05048, EC 3.5.4.16). Catalysed by GTP cyclohydrolase IA: folE.
4. 2,5-Diamino-6-(5'-triphosphoryl-3',4'-trihydroxy-2'-oxopentyl)-amino-4-oxopyrimidine => 7,8-Dihydroneopterin 3'-triphosphate. 7,8-Dihydroneopterin 3'-triphosphate + H2O <=> 2,5-Diamino-6-(5'-triphosphoryl-3',4'-trihydroxy-2'-oxopentyl)-amino-4-oxopyrimidine (R04639, EC 3.5.4.16). Catalysed by GTP cyclohydrolase IA: folE.
5. 7,8-Dihydroneopterin 3'-triphosphate => Dihydroneopterin phosphate. 7,8-Dihydroneopterin 3'-triphosphate + H2O <=> Dihydroneopterin phosphate + Diphosphate (R04638, EC 3.6.1.67). Catalysed by dihydroneopterin triphosphate diphosphatase: BAA_2778.
6. Dihydroneopterin phosphate => 7,8-Dihydroneopterin. Reaction R04621. No gene is listed for this step.
- Alternative to steps 5-6: 7,8-Dihydroneopterin 3'-triphosphate => 7,8-Dihydroneopterin. 7,8-Dihydroneopterin 3'-triphosphate + 3 H2O <=> 7,8-Dihydroneopterin + 3 Orthophosphate (R04620, EC 3.1.3.1). Catalysed by alkaline phosphatase: BAA_3054, BAA_4593.
7. 7,8-Dihydroneopterin => 6-(Hydroxymethyl)-7,8-dihydropterin. 7,8-Dihydroneopterin <=> Glycolaldehyde + 6-(Hydroxymethyl)-7,8-dihydropterin (R03504, EC 4.1.2.25). Catalysed by 7,8-dihydroneopterin aldolase/epimerase/oxygenase: folB (BAA_0085).
8. 6-(Hydroxymethyl)-7,8-dihydropterin => 6-Hydroxymethyl-7,8-dihydropterin diphosphate. ATP + 6-(Hydroxymethyl)-7,8-dihydropterin <=> AMP + 6-Hydroxymethyl-7,8-dihydropterin diphosphate (R03503, EC 2.7.6.3). Catalysed by 2-amino-4-hydroxy-6-hydroxymethyldihydropteridine diphosphokinase: folK (BAA_0086).
9. From the product of step 7: 6-(Hydroxymethyl)-7,8-dihydropterin => Dihydropteroate. 6-(Hydroxymethyl)-7,8-dihydropterin + 4-Aminobenzoate <=> Dihydropteroate + H2O (R03066, EC 2.5.1.15). Catalysed by dihydropteroate synthase: folP (BAA_0084).
10. From the product of step 8: 6-Hydroxymethyl-7,8-dihydropterin diphosphate => Dihydropteroate. 6-Hydroxymethyl-7,8-dihydropterin diphosphate + 4-Aminobenzoate <=> Diphosphate + Dihydropteroate (R03067, EC 2.5.1.15). Catalysed by dihydropteroate synthase: folP.
11. Dihydropteroate => Dihydrofolate. ATP + Dihydropteroate + L-Glutamate <=> ADP + Orthophosphate + Dihydrofolate (R02237, EC 6.3.2.12, 6.3.2.17). Catalysed by dihydrofolate synthase / folylpolyglutamate synthase: folC (BAA_4707).
12. Dihydrofolate <=> Tetrahydrofolate. Tetrahydrofolate + NAD+ <=> Dihydrofolate + NADH + H+ (R00936, EC 1.5.1.3). Catalysed by dihydrofolate reductase: dfrA (BAA_2301). Alternatively: Tetrahydrofolate + NADP+ <=> Dihydrofolate + NADPH + H+ (R00939, EC 1.5.1.3). Catalysed by dihydrofolate reductase: dfrA.

## Siroheme biosynthesis, glutamyl-tRNA => siroheme (module M00846, complete in this genome)
1. L-Glutamyl-tRNA(Glu) => (S)-4-Amino-5-oxopentanoate. Reaction R04109 (hemA), as in step 1 of module M00926.
2. (S)-4-Amino-5-oxopentanoate => 5-Aminolevulinate. Reaction R02272 (hemL1, hemL2), as in step 2 of module M00926.
3. 5-Aminolevulinate => Porphobilinogen. Reaction R00036 (hemB), as in step 3 of module M00926.
4. Porphobilinogen => Hydroxymethylbilane. Reaction R00084 (hemC), as in step 4 of module M00926.
5. Hydroxymethylbilane => Uroporphyrinogen III. Reaction R03165 (hemD, BAA_2209), as in step 5 of module M00926.
6. Uroporphyrinogen III => Precorrin 2. 2 S-Adenosyl-L-methionine + Uroporphyrinogen III <=> 2 S-Adenosyl-L-homocysteine + Precorrin 2 (R03194, EC 2.1.1.107). Catalysed by uroporphyrin-III C-methyltransferase: cysG (BAA_1515); uroporphyrinogen III methyltransferase / synthase: BAA_2209.
7. Precorrin 2 => Sirohydrochlorin. Precorrin 2 + NAD+ <=> Sirohydrochlorin + NADH + H+ (R03947, EC 1.3.1.76). Catalysed by precorrin-2 dehydrogenase: BAA_1517, BAA_2207.
8. Sirohydrochlorin => Siroheme. Siroheme + 2 H+ <=> Fe2+ + Sirohydrochlorin (R02864, EC 4.99.1.4). Catalysed by sirohydrochlorin ferrochelatase: BAA_1516.

## Pyrimidine ribonucleotide biosynthesis, UMP => UDP/UTP,CDP/CTP (module M00052, complete in this genome)
1. UMP <=> UDP. ATP + UMP <=> ADP + UDP (R00158, EC 2.7.4.22). Catalysed by uridylate kinase: pyrH1 (BAA_1868), pyrH2 (BAA_3986).
2. UDP <=> UTP. ATP + UDP <=> ADP + UTP (R00156, EC 2.7.4.6). Catalysed by nucleoside-diphosphate kinase: BAA_1605.
3. UTP => CTP. ATP + UTP + Ammonia <=> ADP + Orthophosphate + CTP (R00571, EC 6.3.4.2). Catalysed by CTP synthase: pyrG (BAA_5608). Alternatively: ATP + UTP + L-Glutamine + H2O <=> ADP + Orthophosphate + CTP + L-Glutamate (R00573, EC 6.3.4.2). Catalysed by CTP synthase: pyrG.
4. CTP <=> CDP. ATP + CDP <=> ADP + CTP (R00570, EC 2.7.4.6). Catalysed by nucleoside-diphosphate kinase: BAA_1605.

## NAD biosynthesis, aspartate => quinolinate => NAD (module M00115, complete in this genome)
1. L-Aspartate => Iminoaspartate. L-Aspartate + Oxygen <=> Iminoaspartate + Hydrogen peroxide (R00481, EC 1.4.3.16). Catalysed by L-aspartate oxidase: nadB (BAA_4679).
2. Iminoaspartate => Quinolinate. Quinolinate + 2 H2O + Orthophosphate <=> Iminoaspartate + Glycerone phosphate (R04292, EC 2.5.1.72). Catalysed by quinolinate synthase: nadA (BAA_4677).
3. Quinolinate => Nicotinate D-ribonucleotide. Nicotinate D-ribonucleotide + Diphosphate + CO2 <=> Quinolinate + 5-Phospho-alpha-D-ribose 1-diphosphate (R03348, EC 2.4.2.19). Catalysed by nicotinate-nucleotide pyrophosphorylase (carboxylating): nadC (BAA_4678).
4. Nicotinate D-ribonucleotide => Deamino-NAD+. ATP + Nicotinate D-ribonucleotide <=> Diphosphate + Deamino-NAD+ (R03005, EC 2.7.7.18). Catalysed by nicotinate-nucleotide adenylyltransferase: nadD (BAA_4577).
5. Deamino-NAD+ => NAD+. ATP + Deamino-NAD+ + Ammonia <=> AMP + Diphosphate + NAD+ (R00189, EC 6.3.1.5). Catalysed by NAD+ synthase: nadE (BAA_2067).

## Pantothenate biosynthesis, valine/L-aspartate => pantothenate (module M00119, complete in this genome)
1. L-Valine <=> 3-Methyl-2-oxobutanoic acid. L-Valine + 2-Oxoglutarate <=> 3-Methyl-2-oxobutanoic acid + L-Glutamate (R01214, EC 2.6.1.42). Catalysed by branched-chain amino acid aminotransferase: ilvE1 (BAA_1483), ilvE2 (BAA_1918).
2. 3-Methyl-2-oxobutanoic acid => 2-Dehydropantoate. 5,10-Methylenetetrahydrofolate + 3-Methyl-2-oxobutanoic acid + H2O <=> Tetrahydrofolate + 2-Dehydropantoate (R01226, EC 2.1.2.11). Catalysed by 3-methyl-2-oxobutanoate hydroxymethyltransferase: panB (BAA_1629).
3. 2-Dehydropantoate => (R)-Pantoate. (R)-Pantoate + NADP+ <=> 2-Dehydropantoate + NADPH + H+ (R02472, EC 1.1.1.169). Catalysed by 2-dehydropantoate 2-reductase: panE1 (BAA_1950), panE2 (BAA_4085).
4. New starting compound: L-Aspartate => beta-Alanine. L-Aspartate <=> beta-Alanine + CO2 (R00489, EC 4.1.1.11). Catalysed by aspartate 1-decarboxylase: panD (BAA_1631).
5. (R)-Pantoate + beta-Alanine => Pantothenate. ATP + (R)-Pantoate + beta-Alanine <=> AMP + Diphosphate + Pantothenate (R02473, EC 6.3.2.1). Catalysed by pantoate--beta-alanine ligase: panC (BAA_1630).

## Coenzyme A biosynthesis, pantothenate => CoA (module M00120, complete in this genome)
1. Pantothenate => D-4'-Phosphopantothenate. ATP + Pantothenate <=> ADP + D-4'-Phosphopantothenate (R03018, EC 2.7.1.33). Catalysed by type III pantothenate kinase: coaX (BAA_0078); type II pantothenate kinase: coaA (BAA_2957).
2. D-4'-Phosphopantothenate => (R)-4'-Phosphopantothenoyl-L-cysteine. CTP + D-4'-Phosphopantothenate + L-Cysteine <=> CMP + Diphosphate + (R)-4'-Phosphopantothenoyl-L-cysteine (R04231, EC 6.3.2.5). Catalysed by phosphopantothenoylcysteine decarboxylase / phosphopantothenate---cysteine ligase: coaBC (BAA_4031).
3. (R)-4'-Phosphopantothenoyl-L-cysteine => Pantetheine 4'-phosphate. (R)-4'-Phosphopantothenoyl-L-cysteine <=> Pantetheine 4'-phosphate + CO2 (R03269, EC 4.1.1.36). Catalysed by phosphopantothenoylcysteine decarboxylase / phosphopantothenate---cysteine ligase: coaBC.
4. Pantetheine 4'-phosphate => Dephospho-CoA. ATP + Pantetheine 4'-phosphate <=> Diphosphate + Dephospho-CoA (R03035, EC 2.7.7.3). Catalysed by pantetheine-phosphate adenylyltransferase: coaD (BAA_4161).
5. Dephospho-CoA => CoA. ATP + Dephospho-CoA <=> ADP + CoA (R00130, EC 2.7.1.24). Catalysed by dephospho-CoA kinase: coaE (BAA_4839).

## Biotin biosynthesis, pimeloyl-ACP/CoA => biotin (module M00123, complete in this genome)
1. Pimeloyl-[acyl-carrier protein] => 8-Amino-7-oxononanoate. Pimeloyl-[acyl-carrier protein] + L-Alanine <=> 8-Amino-7-oxononanoate + Acyl-carrier protein + CO2 (R10124, EC 2.3.1.47). Catalysed by 8-amino-7-oxononanoate synthase: bioF (BAA_4361).
2. New starting compound: Pimeloyl-CoA => 8-Amino-7-oxononanoate. Pimeloyl-CoA + L-Alanine <=> 8-Amino-7-oxononanoate + CoA + CO2 (R03210, EC 2.3.1.47). Catalysed by 8-amino-7-oxononanoate synthase: bioF.
3. 8-Amino-7-oxononanoate => 7,8-Diaminononanoate. S-Adenosyl-L-methionine + 8-Amino-7-oxononanoate <=> S-Adenosyl-4-methylthio-2-oxobutanoate + 7,8-Diaminononanoate (R03231, EC 2.6.1.62). Catalysed by adenosylmethionine---8-amino-7-oxononanoate aminotransferase: bioA (BAA_4363).
4. 7,8-Diaminononanoate => Dethiobiotin. ATP + 7,8-Diaminononanoate + CO2 <=> ADP + Orthophosphate + Dethiobiotin (R03182, EC 6.3.3.3). Catalysed by dethiobiotin synthetase: bioD (BAA_4362).
5. Dethiobiotin => Biotin. Dethiobiotin + Sulfur donor + 2 S-Adenosyl-L-methionine + 2 e- + 2 H+ <=> Biotin + 2 L-Methionine + 2 5'-Deoxyadenosine (R01078, EC 2.8.1.6). Catalysed by biotin synthase: bioB (BAA_4358).

## Molybdenum cofactor biosynthesis, GTP => molybdenum cofactor (module M00880, complete in this genome)
1. GTP => (8S)-3',8-Cyclo-7,8-dihydroguanosine 5'-triphosphate. GTP + S-Adenosyl-L-methionine + Reduced acceptor <=> (8S)-3',8-Cyclo-7,8-dihydroguanosine 5'-triphosphate + 5'-Deoxyadenosine + L-Methionine + Acceptor (R09394, EC 4.1.99.22). Catalysed by GTP 3',8-cyclase: narA1 (BAA_2199), narA2 (BAA_3653).
2. (8S)-3',8-Cyclo-7,8-dihydroguanosine 5'-triphosphate => Precursor Z. (8S)-3',8-Cyclo-7,8-dihydroguanosine 5'-triphosphate + H2O <=> Precursor Z + Diphosphate (R11372, EC 4.6.1.17). Catalysed by cyclic pyranopterin monophosphate synthase: moaC (BAA_4985).
